Pyrimidine synthesis in Campylobacter coli LMG 9853
Subsystem of AGORA2 Campylobacter coli LMG 9853, a genome-scale metabolic model of Campylobacter coli LMG 9853, version 2.01. It holds 9 reactions and 12 genes.

- 2 ATP + L-glutamine + H2O + Bicarbonate -> 2 ADP + Carbamoyl phosphate + L-glutamate + 2 H+ + phosphate in the cytosol. Carbamoyl-Phosphate Synthase (Glutamine-Hydrolysing) (EC 6.3.5.5), encoded by 887307.3.418_1.peg or 887307.3.967_4.peg.
- L-aspartate + Carbamoyl phosphate -> N-Carbamoyl-L-aspartate + H+ + phosphate in the cytosol. aspartate carbamoyltransferase (EC 2.1.3.2), encoded by 887307.3.4_5.peg.
- (S)-dihydroorotate + H2O <-> N-Carbamoyl-L-aspartate + H+ in the cytosol. Dihydroorotase (EC 3.5.2.3), encoded by 887307.3.1332_6.peg.
- ATP + L-glutamine + H2O + UTP -> ADP + CTP + L-glutamate + 2 H+ + phosphate in the cytosol. CTP Synthase (Glutamine) (EC 6.3.4.2), encoded by 887307.3.456_19.peg.
- (S)-dihydroorotate + Ubiquinone-8 -> Orotate + Ubiquinol-8 in the cytosol. dihydoorotic acid dehydrogenase (quinone8) (EC 1.3.5.2), encoded by 887307.3.1018_7.peg.
- Orotate + 5-Phospho-alpha-D-ribose 1-diphosphate -> Orotidine 5-phosphate + Diphosphate in the cytosol. Orotidine-5-phosphate pyrophosphate phosphoribosyltransferase (EC 2.4.2.10), encoded by 887307.3.1200_13.peg.
- H+ + Orotidine 5-phosphate -> CO2 + UMP in the cytosol. Orotidine-5-Phosphate Decarboxylase (EC 4.1.1.23), encoded by 887307.3.289_14.peg.
- (S)-dihydroorotate + Menaquinone 8 -> Menaquinol 8 + Orotate in the cytosol. dihydroorotic acid (menaquinone-8) (EC 1.3.5.2), encoded by 887307.3.1018_7.peg.
- alpha-D-Ribose 5-phosphate + uracil <-> H2O + Pseudouridine 5-phosphate in the cytosol. yUMP synthetase (EC 4.2.1.70), encoded by (CCO81_RS08415 and CCO81_RS00870) or unknown genes and CCO81_RS02255 and WP_002815010.1 and unknown genes.